Glutamate metabolism in Yersinia enterocolitica subsp palearctica YE 150
Subsystem of AGORA2 Yersinia enterocolitica subsp palearctica YE 150, a genome-scale metabolic model of Yersinia enterocolitica subsp palearctica YE 150, version 2.01. It holds 12 reactions and 18 genes.

1. D-Glutamate hydro-lyase (cyclizing)
   D-Glutamate <-> 5-Oxo-D-proline + H2O  (cytosol)
   Genes: YE150_RS10105

2. glutamate racemase, EC 5.1.1.3
   D-Glutamate <-> L-glutamate  (cytosol)
   Genes: 1329366.3.2770.peg
   MetaNetX MNXR31606

3. L-Alanine Transaminase, EC 2.6.1.2
   2-Oxoglutarate + L-alanine <-> L-glutamate + Pyruvate  (cytosol)
   Genes: 1329366.3.215.peg
   Rhea 19456; KEGG R00258; MetaNetX MNXR95698

4. ATP:L-glutamate 1-phosphotransferase
   ATP + L-glutamate + H+ <-> ADP + L-Glutamyl 1-phosphate  (cytosol)
   Genes: WP_005157067.1 or YE150_RS09550

5. Glutamine Synthetase, EC 6.3.1.2
   ATP + L-glutamate + Ammonium -> ADP + L-glutamine + H+ + phosphate  (cytosol)
   Genes: 1329366.3.2915_18.peg
   Rhea 16172; KEGG R00253; MetaNetX MNXR100024

6. glutaminase, EC 1.4.1.13, 1.4.7.1, 3.5.1.2, 3.5.1.38, 4.3.3.6, 6.3.4.2, 6.3.5.2, 6.3.5.4, 6.3.5.5
   L-glutamine + H2O -> L-glutamate + Ammonium  (cytosol)
   Genes: 1329366.3.2337.peg or 1329366.3.2533.peg or 1329366.3.694.peg
   Rhea 15892; KEGG R00256; MetaNetX MNXR100030

7. Glutamate Decarboxylase, EC 4.1.1.15
   L-glutamate + H+ -> 4-Aminobutanoate + CO2  (cytosol)
   Genes: (WP_005163696.1 or YE150_RS08500) or WP_005157082.1
   Rhea 17788; KEGG R00261; MetaNetX MNXR95942

8. glutamate dehydrogenase (NADP), EC 1.4.1.4
   L-glutamate + H2O + NADP+ <-> 2-Oxoglutarate + H+ + NADPH + Ammonium  (cytosol)
   Genes: 1329366.3.3129_8.peg
   MetaNetX MNXR82980

9. L-Glutamate:NADP+ oxidoreductase (transaminating), EC 1.4.1.13
   2 L-glutamate + NADP+ <-> 2-Oxoglutarate + L-glutamine + H+ + NADPH  (cytosol)
   Genes: YE150_RS08225 and YE150_RS08220
   MetaNetX MNXR31609

10. glutamate synthase (NADH2), EC 1.4.1.13
   2-Oxoglutarate + L-glutamine + H+ + NADH -> 2 L-glutamate + NAD+  (cytosol)
   Genes: 1329366.3.2597_1.peg or 1329366.3.2598_2.peg
   MetaNetX MNXR31608

11. 1-pyrroline-5-carboxylate dehydrogenase, EC 1.5.1.12
   1-Pyrroline-5-carboxylate + 2 H2O + NAD+ -> L-glutamate + H+ + NADH  (cytosol)
   Genes: YE150_RS13880
   MetaNetX MNXR69619

12. 1-pyrroline-5-carboxylate dehydrogenase, EC 1.5.1.12
   L-Glutamate 5-semialdehyde + H2O + NAD+ -> L-glutamate + 2 H+ + NADH  (cytosol)
   Genes: YE150_RS13880
   MetaNetX MNXR32297